Biosynthesis of cofactors - Rhodobacter xanthinilyticus (part 1 of 2)
KEGG pathway rhp01240
Organism: Rhodobacter xanthinilyticus (Prokaryotes > Bacteria > Alphaproteobacteria > Rhodobacter)
Projected from a reference pathway through KEGG orthologs, so not all of it need apply to this organism.
Class: Pathway map

[Cobalamin biosynthesis, aerobic, uroporphyrinogen III => precorrin 2 => cobyrinate a,c-diamide (module M00925, complete in this genome)]
1. Uroporphyrinogen III => Precorrin 2. 2 S-Adenosyl-L-methionine + Uroporphyrinogen III <=> 2 S-Adenosyl-L-homocysteine + Precorrin 2 (R03194, EC 2.1.1.107). Catalysed by uroporphyrin-III C-methyltransferase: LPB142_02425, LPB142_12520.
2. Precorrin 2 => Precorrin 3A. S-Adenosyl-L-methionine + Precorrin 2 <=> S-Adenosyl-L-homocysteine + Precorrin 3A + H+ (R03948, EC 2.1.1.130). Catalysed by precorrin-2/cobalt-factor-2 C20-methyltransferase: LPB142_02390.
3. Precorrin 3A => Precorrin 3B. Precorrin 3A + Oxygen + NADH + H+ <=> Precorrin 3B + NAD+ + H2O (R05217, EC 1.14.13.83). Catalysed by precorrin-3B synthase: LPB142_02380.
4. Precorrin 3B => Precorrin 4. S-Adenosyl-L-methionine + Precorrin 3B <=> S-Adenosyl-L-homocysteine + Precorrin 4 (R05180, EC 2.1.1.131). Catalysed by precorrin-3B C17-methyltransferase / cobalt-factor III methyltransferase: LPB142_02395.
5. Precorrin 4 => Precorrin 5. S-Adenosyl-L-methionine + Precorrin 4 <=> S-Adenosyl-L-homocysteine + Precorrin 5 (R05181, EC 2.1.1.133). Catalysed by precorrin-4/cobalt-precorrin-4 C11-methyltransferase: LPB142_02415.
6. Precorrin 5 => Precorrin 6X. Precorrin 6X + Acetate + S-Adenosyl-L-homocysteine <=> Precorrin 5 + S-Adenosyl-L-methionine + H2O (R05219, EC 2.1.1.152). Catalysed by precorrin-6A synthase: LPB142_02435.
7. Precorrin 6X => Precorrin 6Y. Precorrin 6Y + NADP+ <=> Precorrin 6X + NADPH + H+ (R05150, EC 1.3.1.54). Catalysed by precorrin-6A/cobalt-precorrin-6A reductase: LPB142_02400.
8. Precorrin 6Y => Precorrin 8X. 2 S-Adenosyl-L-methionine + Precorrin 6Y <=> 2 S-Adenosyl-L-homocysteine + Precorrin 8X + CO2 (R05149, EC 2.1.1.132). Catalysed by precorrin-6B C5,15-methyltransferase / cobalt-precorrin-6B C5,C15-methyltransferase: LPB142_02405.
9. Precorrin 8X <=> Hydrogenobyrinate (R05177, EC 5.4.99.61). Catalysed by precorrin-8X/cobalt-precorrin-8 methylmutase: cobH (LPB142_02385).
10. Hydrogenobyrinate => Hydrogenobyrinate a,c diamide. Hydrogenobyrinate + 2 L-Glutamine + 2 ATP + 2 H2O <=> Hydrogenobyrinate a,c diamide + 2 Orthophosphate + 2 L-Glutamate + 2 ADP (R05224, EC 6.3.5.9). Catalysed by cobyrinic acid a,c-diamide synthase: LPB142_02420.
11. Hydrogenobyrinate a,c diamide => Cob(II)yrinate a,c diamide. Hydrogenobyrinate a,c diamide + Cobalt ion + ATP + H2O <=> Cob(II)yrinate a,c diamide + Orthophosphate + ADP + H+ (R05227, EC 6.6.1.2). Catalysed by cobaltochelatase CobN: LPB142_02375; cobaltochelatase CobS: LPB142_11020; cobaltochelatase CobT: LPB142_11030.

[Cobalamin biosynthesis, cobyrinate a,c-diamide => cobalamin (module M00122, complete in this genome)]
1. Cob(II)yrinate a,c diamide => Adenosyl cobyrinate a,c diamide. 2 ATP + 2 Cob(II)yrinate a,c diamide + [Reduced NADPH---hemoprotein reductase] <=> 2 Triphosphate + 2 Adenosyl cobyrinate a,c diamide + [Oxidized NADPH---hemoprotein reductase] (R12184, EC 2.5.1.17). Catalysed by cob(I)alamin adenosyltransferase: LPB142_13995; cob(I)alamin adenosyltransferase: LPB142_02360.
2. Adenosyl cobyrinate a,c diamide => Adenosyl cobyrinate hexaamide. Adenosyl cobyrinate a,c diamide + 4 L-Glutamine + 4 ATP + 4 H2O <=> Adenosyl cobyrinate hexaamide + 4 L-Glutamate + 4 Orthophosphate + 4 ADP (R05225, EC 6.3.5.10). Catalysed by adenosylcobyric acid synthase: LPB142_02355.
3. Adenosyl cobyrinate hexaamide => Adenosyl cobinamide. ATP + Adenosyl cobyrinate hexaamide + (R)-1-Aminopropan-2-ol <=> ADP + Orthophosphate + Adenosyl cobinamide (R07302, EC 6.3.1.10). Catalysed by cobalamin biosynthesis protein CobC: LPB142_02345; adenosylcobinamide-phosphate synthase: LPB142_02340.
4. Adenosyl cobinamide => Adenosyl cobinamide phosphate. Adenosyl cobinamide + ATP <=> Adenosyl cobinamide phosphate + ADP (R05221, EC 2.7.1.156). Catalysed by adenosylcobinamide kinase / adenosylcobinamide-phosphate guanylyltransferase: LPB142_02325. Alternatively: Adenosyl cobinamide + GTP <=> Adenosyl cobinamide phosphate + GDP (R06558, EC 2.7.1.156). Catalysed by adenosylcobinamide kinase / adenosylcobinamide-phosphate guanylyltransferase: LPB142_02325.
  Alternative to steps 3-4: Adenosyl cobyrinate hexaamide => Adenosyl cobinamide phosphate. Adenosyl cobyrinate hexaamide + D-1-Aminopropan-2-ol O-phosphate + ATP <=> Adenosyl cobinamide phosphate + ADP + Orthophosphate (R06529, EC 6.3.1.10). Catalysed by cobalamin biosynthesis protein CobC: LPB142_02345; adenosylcobinamide-phosphate synthase: LPB142_02340.
5. Adenosyl cobinamide phosphate => Adenosine-GDP-cobinamide. Adenosyl cobinamide phosphate + GTP <=> Adenosine-GDP-cobinamide + Diphosphate (R05222, EC 2.7.7.62). Catalysed by adenosylcobinamide kinase / adenosylcobinamide-phosphate guanylyltransferase: LPB142_02325.
6. New starting compound: Dimethylbenzimidazole => N1-(5-Phospho-alpha-D-ribosyl)-5,6-dimethylbenzimidazole. Nicotinate D-ribonucleotide + Dimethylbenzimidazole <=> Nicotinate + N1-(5-Phospho-alpha-D-ribosyl)-5,6-dimethylbenzimidazole + H+ (R04148, EC 2.4.2.21). Catalysed by nicotinate-nucleotide--dimethylbenzimidazole phosphoribosyltransferase: LPB142_02320.
7. N1-(5-Phospho-alpha-D-ribosyl)-5,6-dimethylbenzimidazole => alpha-Ribazole. N1-(5-Phospho-alpha-D-ribosyl)-5,6-dimethylbenzimidazole + H2O <=> alpha-Ribazole + Orthophosphate (R04594, EC 3.1.3.73). Catalysed by alpha-ribazole phosphatase: LPB142_02330.
8. Adenosine-GDP-cobinamide + alpha-Ribazole => Cobamide coenzyme. Cobamide coenzyme + GMP <=> Adenosine-GDP-cobinamide + alpha-Ribazole (R05223, EC 2.7.8.26). Catalysed by adenosylcobinamide-GDP ribazoletransferase: LPB142_02315.

[Pyrimidine ribonucleotide biosynthesis, UMP => UDP/UTP,CDP/CTP (module M00052, complete in this genome)]
1. UMP <=> UDP. ATP + UMP <=> ADP + UDP (R00158, EC 2.7.4.22). Catalysed by uridylate kinase: LPB142_08885.
2. UDP <=> UTP. ATP + UDP <=> ADP + UTP (R00156, EC 2.7.4.6). Catalysed by nucleoside-diphosphate kinase: LPB142_08150.
3. UTP => CTP. ATP + UTP + Ammonia <=> ADP + Orthophosphate + CTP (R00571, EC 6.3.4.2). Catalysed by CTP synthase: LPB142_11340. Alternatively: ATP + UTP + L-Glutamine + H2O <=> ADP + Orthophosphate + CTP + L-Glutamate (R00573, EC 6.3.4.2). Catalysed by CTP synthase: LPB142_11340.
4. CTP <=> CDP. ATP + CDP <=> ADP + CTP (R00570, EC 2.7.4.6). Catalysed by nucleoside-diphosphate kinase: LPB142_08150.

[NAD biosynthesis, aspartate => quinolinate => NAD (module M00115, complete in this genome)]
1. L-Aspartate => Iminoaspartate. L-Aspartate + Oxygen <=> Iminoaspartate + Hydrogen peroxide (R00481, EC 1.4.3.16). Catalysed by L-aspartate oxidase: LPB142_01145.
2. Iminoaspartate => Quinolinate. Quinolinate + 2 H2O + Orthophosphate <=> Iminoaspartate + Glycerone phosphate (R04292, EC 2.5.1.72). Catalysed by quinolinate synthase: LPB142_01140.
3. Quinolinate => Nicotinate D-ribonucleotide. Nicotinate D-ribonucleotide + Diphosphate + CO2 <=> Quinolinate + 5-Phospho-alpha-D-ribose 1-diphosphate (R03348, EC 2.4.2.19). Catalysed by nicotinate-nucleotide pyrophosphorylase (carboxylating): LPB142_01150.
4. Nicotinate D-ribonucleotide => Deamino-NAD+. ATP + Nicotinate D-ribonucleotide <=> Diphosphate + Deamino-NAD+ (R03005, EC 2.7.7.18). Catalysed by nicotinate-nucleotide adenylyltransferase: LPB142_11745.
5. Deamino-NAD+ => NAD+. ATP + Deamino-NAD+ + Ammonia <=> AMP + Diphosphate + NAD+ (R00189, EC 6.3.1.5). Catalysed by NAD+ synthase: LPB142_04510.

[Coenzyme A biosynthesis, pantothenate => CoA (module M00120, complete in this genome)]
1. Pantothenate => D-4'-Phosphopantothenate. ATP + Pantothenate <=> ADP + D-4'-Phosphopantothenate (R03018, EC 2.7.1.33). Catalysed by type III pantothenate kinase: LPB142_10830.
2. D-4'-Phosphopantothenate => (R)-4'-Phosphopantothenoyl-L-cysteine. CTP + D-4'-Phosphopantothenate + L-Cysteine <=> CMP + Diphosphate + (R)-4'-Phosphopantothenoyl-L-cysteine (R04231, EC 6.3.2.5). Catalysed by phosphopantothenoylcysteine decarboxylase / phosphopantothenate---cysteine ligase: LPB142_03880.
3. (R)-4'-Phosphopantothenoyl-L-cysteine => Pantetheine 4'-phosphate. (R)-4'-Phosphopantothenoyl-L-cysteine <=> Pantetheine 4'-phosphate + CO2 (R03269, EC 4.1.1.36). Catalysed by phosphopantothenoylcysteine decarboxylase / phosphopantothenate---cysteine ligase: LPB142_03880.
4. Pantetheine 4'-phosphate => Dephospho-CoA. ATP + Pantetheine 4'-phosphate <=> Diphosphate + Dephospho-CoA (R03035, EC 2.7.7.3). Catalysed by pantetheine-phosphate adenylyltransferase: LPB142_10515.
5. Dephospho-CoA => CoA. ATP + Dephospho-CoA <=> ADP + CoA (R00130, EC 2.7.1.24). Catalysed by dephospho-CoA kinase: LPB142_01130.

[Molybdenum cofactor biosynthesis, GTP => molybdenum cofactor (module M00880, complete in this genome)]
1. GTP => (8S)-3',8-Cyclo-7,8-dihydroguanosine 5'-triphosphate. GTP + S-Adenosyl-L-methionine + Reduced acceptor <=> (8S)-3',8-Cyclo-7,8-dihydroguanosine 5'-triphosphate + 5'-Deoxyadenosine + L-Methionine + Acceptor (R09394, EC 4.1.99.22). Catalysed by GTP 3',8-cyclase: LPB142_05525, LPB142_05895.
2. (8S)-3',8-Cyclo-7,8-dihydroguanosine 5'-triphosphate => Precursor Z. (8S)-3',8-Cyclo-7,8-dihydroguanosine 5'-triphosphate + H2O <=> Precursor Z + Diphosphate (R11372, EC 4.6.1.17). Catalysed by cyclic pyranopterin monophosphate synthase: LPB142_05540, LPB142_06605.
3. Precursor Z => Molybdopterin. Precursor Z + 2 Thiocarboxy-[sulfur-carrier protein] <=> Molybdopterin + 2 Sulfur-carrier protein (R09395, EC 2.8.1.12). Catalysed by molybdopterin synthase catalytic subunit: LPB142_02755.
4. Molybdopterin => Adenylated molybdopterin. ATP + Molybdopterin <=> Diphosphate + Adenylated molybdopterin (R09726, EC 2.7.7.75). Catalysed by molybdopterin adenylyltransferase: LPB142_01575, LPB142_05545.
5. Adenylated molybdopterin => Molybdoenzyme molybdenum cofactor. Adenylated molybdopterin + Molybdate <=> Molybdoenzyme molybdenum cofactor + AMP + H2O (R09735, EC 2.10.1.1). Catalysed by molybdopterin molybdotransferase: LPB142_05515, LPB142_06600.

[Adenine ribonucleotide biosynthesis, IMP => ADP,ATP (module M00049, complete in this genome)]
1. IMP => N6-(1,2-Dicarboxyethyl)-AMP. GTP + IMP + L-Aspartate <=> GDP + Orthophosphate + N6-(1,2-Dicarboxyethyl)-AMP (R01135, EC 6.3.4.4). Catalysed by adenylosuccinate synthase: LPB142_11330.
2. N6-(1,2-Dicarboxyethyl)-AMP => AMP. N6-(1,2-Dicarboxyethyl)-AMP <=> Fumarate + AMP (R01083, EC 4.3.2.2). Catalysed by adenylosuccinate lyase: LPB142_10490.
3. AMP => ADP. ATP + AMP <=> 2 ADP (R00127, EC 2.7.4.3). Catalysed by adenylate kinase: LPB142_11700, LPB142_13755.
4. ADP => ATP. ATP + NDP <=> ADP + Nucleoside triphosphate (R00331, EC 2.7.4.6). Catalysed by nucleoside-diphosphate kinase: LPB142_08150.

[C1-unit interconversion, prokaryotes (module M00140, complete in this genome)]
1. Tetrahydrofolate => 5,10-Methylenetetrahydrofolate. 5,10-Methylenetetrahydrofolate + Glycine + H2O <=> Tetrahydrofolate + L-Serine (R00945, EC 2.1.2.1). Catalysed by glycine hydroxymethyltransferase: glyA (LPB142_03670).
2. 5,10-Methylenetetrahydrofolate <=> 5,10-Methenyltetrahydrofolate. 5,10-Methylenetetrahydrofolate + NADP+ <=> 5,10-Methenyltetrahydrofolate + NADPH (R01220, EC 1.5.1.5). Catalysed by methylenetetrahydrofolate dehydrogenase (NADP+) / methenyltetrahydrofolate cyclohydrolase: LPB142_04215, LPB142_05640.
3. 5,10-Methenyltetrahydrofolate <=> 10-Formyltetrahydrofolate. 5,10-Methenyltetrahydrofolate + H2O <=> 10-Formyltetrahydrofolate + H+ (R01655, EC 3.5.4.9). Catalysed by methylenetetrahydrofolate dehydrogenase (NADP+) / methenyltetrahydrofolate cyclohydrolase: LPB142_04215, LPB142_05640.
4. 10-Formyltetrahydrofolate => Tetrahydrofolate. Tetrahydrofolate + Formate + ATP <=> ADP + Orthophosphate + 10-Formyltetrahydrofolate (R00943, EC 6.3.4.3). Catalysed by formate--tetrahydrofolate ligase: LPB142_04205.

[Lipoic acid biosynthesis, plants and bacteria, octanoyl-ACP => dihydrolipoyl-E2/H (module M00881, complete in this genome)]
1. Octanoyl-[acp] => [Lipoyl-carrier protein E2]-N6-octanoyl-L-lysine. Octanoyl-[acp] + Lipoyl-carrier protein E2 <=> [Lipoyl-carrier protein E2]-N6-octanoyl-L-lysine + Acyl-carrier protein (R12427, EC 2.3.1.181). Catalysed by lipoyl(octanoyl) transferase: LPB142_12825.
2. [Lipoyl-carrier protein E2]-N6-octanoyl-L-lysine => Enzyme N6-(dihydrolipoyl)lysine. [Lipoyl-carrier protein E2]-N6-octanoyl-L-lysine + [Fe-S] cluster scaffold protein carrying a [4Fe-4S]2+ cluster + 2 S-Adenosyl-L-methionine + 2 Reduced [2Fe-2S] ferredoxin + 8 H+ <=> Enzyme N6-(dihydrolipoyl)lysine + [Fe-S] cluster scaffold protein + 2 Hydrogen sulfide + 4 Fe2+ + 2 L-Methionine + 2 5'-Deoxyadenosine + 2 Oxidized [2Fe-2S] ferredoxin (R12423, EC 2.8.1.8). Catalysed by lipoyl synthase: LPB142_08835.
3. From the substrate of step 1: Octanoyl-[acp] => [Glycine cleavage system H]-N6-octanoyl-L-lysine. Octanoyl-[acp] + Glycine cleavage system H <=> [Glycine cleavage system H]-N6-octanoyl-L-lysine + Acyl-carrier protein (R12428, EC 2.3.1.181). Catalysed by lipoyl(octanoyl) transferase: LPB142_12825.
4. [Glycine cleavage system H]-N6-octanoyl-L-lysine => Dihydrolipoylprotein. [Glycine cleavage system H]-N6-octanoyl-L-lysine + [Fe-S] cluster scaffold protein carrying a [4Fe-4S]2+ cluster + 2 S-Adenosyl-L-methionine + 2 Reduced [2Fe-2S] ferredoxin + 8 H+ <=> Dihydrolipoylprotein + [Fe-S] cluster scaffold protein + 2 Hydrogen sulfide + 4 Fe2+ + 2 L-Methionine + 2 5'-Deoxyadenosine + 2 Oxidized [2Fe-2S] ferredoxin (R12424, EC 2.8.1.8). Catalysed by lipoyl synthase: LPB142_08835.

[Glutathione biosynthesis, glutamate => glutathione (module M00118, complete in this genome)]
1. L-Glutamate => gamma-L-Glutamyl-L-cysteine. ATP + L-Glutamate + L-Cysteine <=> ADP + Orthophosphate + gamma-L-Glutamyl-L-cysteine (R00894, EC 6.3.2.2). Catalysed by glutamate---cysteine ligase: LPB142_02655.
2. gamma-L-Glutamyl-L-cysteine => Glutathione. ATP + gamma-L-Glutamyl-L-cysteine + Glycine <=> ADP + Orthophosphate + Glutathione (R00497, EC 6.3.2.3). Catalysed by glutathione synthase: LPB142_03850.

[Heme biosynthesis, plants and bacteria, glutamate => heme (module M00121, partly present)]
1. L-Glutamate => L-Glutamyl-tRNA(Glu). tRNA(Glu) + L-Glutamate + ATP <=> L-Glutamyl-tRNA(Glu) + Diphosphate + AMP (R05578, EC 6.1.1.17). Catalysed by glutamyl-tRNA synthetase: LPB142_04540, LPB142_06585.
2. L-Glutamyl-tRNA(Glu) => (S)-4-Amino-5-oxopentanoate. Reaction R04109. No gene is listed for this step.
3. (S)-4-Amino-5-oxopentanoate => 5-Aminolevulinate. 5-Aminolevulinate <=> (S)-4-Amino-5-oxopentanoate (R02272, EC 5.4.3.8). Catalysed by glutamate-1-semialdehyde 2,1-aminomutase: LPB142_02560.
4. 5-Aminolevulinate => Porphobilinogen. 2 5-Aminolevulinate <=> Porphobilinogen + 2 H2O (R00036, EC 4.2.1.24). Catalysed by porphobilinogen synthase: LPB142_09470.
5. Porphobilinogen => Hydroxymethylbilane. 4 Porphobilinogen + H2O <=> Hydroxymethylbilane + 4 Ammonia (R00084, EC 2.5.1.61). Catalysed by hydroxymethylbilane synthase: LPB142_13615.
6. Hydroxymethylbilane => Uroporphyrinogen III. Hydroxymethylbilane <=> Uroporphyrinogen III + H2O (R03165, EC 4.2.1.75). Catalysed by uroporphyrinogen-III synthase: LPB142_00980.
7. Uroporphyrinogen III => Coproporphyrinogen III. Uroporphyrinogen III <=> Coproporphyrinogen III + 4 CO2 (R03197, EC 4.1.1.37). Catalysed by uroporphyrinogen decarboxylase: LPB142_13620.
8. Coproporphyrinogen III => Protoporphyrinogen IX. Coproporphyrinogen III + Oxygen <=> Protoporphyrinogen IX + 2 CO2 + 2 H2O (R03220, EC 1.3.3.3). Catalysed by coproporphyrinogen III oxidase: LPB142_13630. Alternatively: Coproporphyrinogen III + 2 S-Adenosyl-L-methionine <=> Protoporphyrinogen IX + 2 CO2 + 2 L-Methionine + 2 5'-Deoxyadenosine (R06895, EC 1.3.98.3). Catalysed by oxygen-independent coproporphyrinogen III oxidase: LPB142_14735.
9. Protoporphyrinogen IX => Protoporphyrin. Protoporphyrinogen IX + 3 Acceptor <=> Protoporphyrin + 3 Reduced acceptor (R12605, EC 1.3.99.-). Catalysed by protoporphyrinogen IX oxidase: LPB142_01115.
10. Protoporphyrin => Heme. Protoporphyrin + Fe2+ <=> Heme + 2 H+ (R00310, EC 4.98.1.1). Catalysed by protoporphyrin/coproporphyrin ferrochelatase: LPB142_01570.

[Cobalamin biosynthesis, anaerobic, uroporphyrinogen III => sirohydrochlorin => cobyrinate a,c-diamide (module M00924, partly present)]
1. Uroporphyrinogen III => Precorrin 2. Reaction R03194 (LPB142_02425, LPB142_12520), as in step 1 of module M00925.
2. Precorrin 2 => Sirohydrochlorin. Reaction R03947. No gene is listed for this step.
3. Sirohydrochlorin => Cobalt-sirohydrochlorin. Reaction R05807. No gene is listed for this step.
4. Cobalt-sirohydrochlorin => Cobalt-factor III. Cobalt-sirohydrochlorin + S-Adenosyl-L-methionine <=> Cobalt-factor III + S-Adenosyl-L-homocysteine (R05808, EC 2.1.1.151). Catalysed by precorrin-2/cobalt-factor-2 C20-methyltransferase: LPB142_02390.
5. Cobalt-factor III => Cobalt-precorrin 4. S-Adenosyl-L-methionine + Cobalt-factor III + Reduced acceptor <=> S-Adenosyl-L-homocysteine + Cobalt-precorrin 4 + Acceptor (R11580, EC 2.1.1.272). Catalysed by precorrin-3B C17-methyltransferase / cobalt-factor III methyltransferase: LPB142_02395.
6. Cobalt-precorrin 4 => Cobalt-precorrin 5A. Cobalt-precorrin 4 + S-Adenosyl-L-methionine <=> Cobalt-precorrin 5A + S-Adenosyl-L-homocysteine (R05810, EC 2.1.1.271). Catalysed by precorrin-4/cobalt-precorrin-4 C11-methyltransferase: LPB142_02415.
7. Cobalt-precorrin 5A => Cobalt-precorrin 5B. Cobalt-precorrin 5A + H2O <=> Cobalt-precorrin 5B + Acetaldehyde (R07772, EC 3.7.1.12). Catalysed by cobalt-precorrin 5A hydrolase: LPB142_02410.
8. Cobalt-precorrin 5B => Cobalt-precorrin 6. Reaction R07773. No gene is listed for this step.
9. Cobalt-precorrin 6 => Cobalt-dihydro-precorrin 6. Cobalt-precorrin 6 + NADH + H+ <=> Cobalt-dihydro-precorrin 6 + NAD+ (R05812, EC 1.3.1.106). Catalysed by precorrin-6A/cobalt-precorrin-6A reductase: LPB142_02400.
10. Cobalt-dihydro-precorrin 6 => Cobalt-precorrin 7. Cobalt-dihydro-precorrin 6 + S-Adenosyl-L-methionine <=> Cobalt-precorrin 7 + S-Adenosyl-L-homocysteine + CO2 (R07774, EC 2.1.1.196). Catalysed by precorrin-6B C5,15-methyltransferase / cobalt-precorrin-6B C5,C15-methyltransferase: LPB142_02405.
11. Cobalt-precorrin 7 => Cobalt-precorrin 8. Cobalt-precorrin 7 + S-Adenosyl-L-methionine <=> Cobalt-precorrin 8 + S-Adenosyl-L-homocysteine (R07775, EC 2.1.1.289). Catalysed by precorrin-6B C5,15-methyltransferase / cobalt-precorrin-6B C5,C15-methyltransferase: LPB142_02405.
12. Cobalt-precorrin 8 <=> Cobyrinate (R05814, EC 5.4.99.60). Catalysed by precorrin-8X/cobalt-precorrin-8 methylmutase: cobH.
13. Cobyrinate => Cob(II)yrinate a,c diamide. Cobyrinate + 2 L-Glutamine + 2 ATP + 2 H2O <=> Cob(II)yrinate a,c diamide + 2 L-Glutamate + 2 ADP + 2 Orthophosphate (R05815, EC 6.3.5.11). Catalysed by cobyrinic acid a,c-diamide synthase: LPB142_02420.

[Riboflavin biosynthesis, plants and bacteria, GTP => riboflavin/FMN/FAD (module M00125, partly present)]
1. GTP => 2,5-Diamino-6-(5-phospho-D-ribosylamino)pyrimidin-4(3H)-one. GTP + 4 H2O <=> Formate + 2,5-Diamino-6-(5-phospho-D-ribosylamino)pyrimidin-4(3H)-one + 2 Orthophosphate (R00425, EC 3.5.4.25). Catalysed by GTP cyclohydrolase II: LPB142_01955; 3,4-dihydroxy 2-butanone 4-phosphate synthase / GTP cyclohydrolase II: LPB142_13410.
2. 2,5-Diamino-6-(5-phospho-D-ribosylamino)pyrimidin-4(3H)-one => 5-Amino-6-(5'-phosphoribosylamino)uracil. 2,5-Diamino-6-(5-phospho-D-ribosylamino)pyrimidin-4(3H)-one + H2O <=> 5-Amino-6-(5'-phosphoribosylamino)uracil + Ammonia (R03459, EC 3.5.4.26). Catalysed by diaminohydroxyphosphoribosylaminopyrimidine deaminase / 5-amino-6-(5-phosphoribosylamino)uracil reductase: LPB142_13435.
3. 5-Amino-6-(5'-phosphoribosylamino)uracil => 5-Amino-6-(5'-phospho-D-ribitylamino)uracil. 5-Amino-6-(5'-phospho-D-ribitylamino)uracil + NADP+ <=> 5-Amino-6-(5'-phosphoribosylamino)uracil + NADPH + H+ (R03458, EC 1.1.1.193). Catalysed by diaminohydroxyphosphoribosylaminopyrimidine deaminase / 5-amino-6-(5-phosphoribosylamino)uracil reductase: LPB142_13435.
4. 5-Amino-6-(5'-phospho-D-ribitylamino)uracil => 5-Amino-6-(1-D-ribitylamino)uracil. Reaction R07280. No gene is listed for this step.
5. New starting compound: D-Ribulose 5-phosphate => L-3,4-Dihydroxybutan-2-one 4-phosphate. D-Ribulose 5-phosphate <=> L-3,4-Dihydroxybutan-2-one 4-phosphate + Formate (R07281, EC 4.1.99.12). Catalysed by 3,4-dihydroxy 2-butanone 4-phosphate synthase / GTP cyclohydrolase II: LPB142_13410.
6. 5-Amino-6-(1-D-ribitylamino)uracil + L-3,4-Dihydroxybutan-2-one 4-phosphate => 6,7-Dimethyl-8-(D-ribityl)lumazine. 5-Amino-6-(1-D-ribitylamino)uracil + L-3,4-Dihydroxybutan-2-one 4-phosphate <=> 6,7-Dimethyl-8-(D-ribityl)lumazine + 2 H2O + Orthophosphate (R04457, EC 2.5.1.78). Catalysed by 6,7-dimethyl-8-ribityllumazine synthase: LPB142_13405.
7. 6,7-Dimethyl-8-(D-ribityl)lumazine => Riboflavin. 2 6,7-Dimethyl-8-(D-ribityl)lumazine <=> Riboflavin + 5-Amino-6-(1-D-ribitylamino)uracil (R00066, EC 2.5.1.9). Catalysed by riboflavin synthase: LPB142_13415.
